AGORA2 Helicobacter pylori GAM260ASi: Fructose and mannose metabolism
Organism: Helicobacter pylori GAM260ASi
10 reactions and 12 genes.
Reactions are grouped by the subsystem they have in other AGORA2 strains.

1. Fructose-2, 6-Bisphosphate 2-Phosphatase (FBP26), EC 3.1.3.46
   beta-D-fructofuranose 2,6-bisphosphate(4-) + H2O → D-Fructose 6-phosphate + phosphate  (cytoplasm)
   Genes: WP_001952749.1

2. Mannose-6-Phosphate Isomerase (MAN6PI), EC 5.3.1.8
   D-Mannose 6-phosphate ⇌ D-Fructose 6-phosphate  (cytoplasm)
   Genes: HMPREF1416_RS08615

3. Mannose-1-Phosphate Guanylyltransferase (GDP) (MAN1PT2), EC 2.7.7.22
   GDP + H+ + D-Mannose 1-phosphate → GDP-alpha-D-mannose(2-) + phosphate  (cytoplasm)
   Genes: HMPREF1416_RS08615 or HMPREF1416_RS08615

4. GDP-D-Mannose Dehydratase (GMAND), EC 4.2.1.47
   GDP-alpha-D-mannose(2-) → GDP-4-dehydro-6-deoxy-alpha-D-mannose(2-) + H2O  (cytoplasm)
   Genes: HMPREF1416_RS08620 or WP_001952684.1

5. GDP-L-Fucose Synthase (GFUCS), EC 1.1.1.271
   GDP-4-dehydro-6-deoxy-alpha-D-mannose(2-) + H+ + NADPH → GDP-L-fucose(2-) + NADP+  (cytoplasm)
   Genes: HMPREF1416_RS08625

6. Phosphomannomutase (PMANM), EC 5.4.2.8
   D-Mannose 1-phosphate ⇌ D-Mannose 6-phosphate  (cytoplasm)
   Genes: HMPREF1416_RS02540

7. salicylaldehyde:NAD+ oxidoreductase (SCALDOR)
   H2O + NAD+ + Salicylaldehyde ⇌ 2 H+ + NADH + Salicylic acid, o-Hydroxybenzoic acid  (cytoplasm)
   Genes: WP_001952364.1 or HMPREF1416_RS06500

8. xylose isomerase (XYLI2), EC 5.3.1.5
   D-glucose ⇌ D-Fructose  (cytoplasm)
   Genes: HMPREF1416_RS07485 or WP_000957661.1

9. Ketohexokinase (KHK), EC 2.7.1.3
   ATP + D-Fructose → ADP + D-Fructose 1-phosphate + H+  (cytoplasm)
   Genes: WP_001952574.1

10. D-Fructose 1-Phosphate D-Glyceraldehyde-3-Phosphate-Lyase (FBA2), EC 4.1.2.13
   D-Fructose 1-phosphate ⇌ Dihydroxyacetone phosphate + D-Glyceraldehyde  (cytoplasm)
   Genes: HMPREF1416_RS09680